v4.1.2 (Halion1/dFBA-Y.lipo): Transport, ER membrane to vacuolar membrane
Organism: Yarrowia lipolytica
7 reactions.

1. phosphatidate transport, ER membrane-vacuolar membrane (y103829)
   phosphatidate [endoplasmic reticulum membrane] ⇌ phosphatidate [vacuolar membrane]
   Note: Collapsed lipid metabolism

2. 1-phosphatidyl-1D-myo-inositol transport, ER membrane-vacuolar membrane (y103837)
   1-phosphatidyl-1D-myo-inositol [endoplasmic reticulum membrane] ⇌ 1-phosphatidyl-1D-myo-inositol [vacuolar membrane]
   Note: Collapsed lipid metabolism

3. phosphatidyl-L-serine transport, ER membrane-vacuolar membrane (y103845)
   phosphatidyl-L-serine [endoplasmic reticulum membrane] ⇌ phosphatidyl-L-serine [vacuolar membrane]
   Note: Collapsed lipid metabolism

4. phosphatidylethanolamine transport, vacuolar membrane-ER membrane (y103853)
   phosphatidylethanolamine [vacuolar membrane] ⇌ phosphatidylethanolamine [endoplasmic reticulum membrane]
   Note: Collapsed lipid metabolism

5. 1-phosphatidyl-1D-myo-inositol 3-phosphate transport, vacuolar membrane-ER membrane (y103861)
   1-phosphatidyl-1D-myo-inositol 3-phosphate [vacuolar membrane] ⇌ 1-phosphatidyl-1D-myo-inositol 3-phosphate [endoplasmic reticulum membrane]
   Note: Collapsed lipid metabolism

6. 1-phosphatidyl-1D-myo-inositol 3-phosphate transport, vacuolar membrane-Golgi membrane (y103941)
   1-phosphatidyl-1D-myo-inositol 3-phosphate [vacuolar membrane] ⇌ 1-phosphatidyl-1D-myo-inositol 3-phosphate [Golgi membrane]
   Note: Collapsed lipid metabolism

7. 1-phosphatidyl-1D-myo-inositol 3,5-bisphosphate transport, vacuolar membrane-cell envelope (y103949)
   1-phosphatidyl-1D-myo-inositol 3,5-bisphosphate [vacuolar membrane] ⇌ 1-phosphatidyl-1D-myo-inositol 3,5-bisphosphate [cell envelope]
   Note: Collapsed lipid metabolism